Path2Models BMID000000141634: genome-scale metabolic model of Shewanella baltica (strain OS155 / ATCC BAA-1091)
Generated automatically from KEGG and MetaCyc with the SuBliMinaL Toolbox for the Path2Models project (PMID 24180668). The file also holds 2007 placeholder transport steps without genes, one for each metabolite, which are not listed.

The model has 2069 reactions, 3951 metabolites and 1638 genes. Metabolites by compartment: intracellular 1959, extracellular 1959, biomass 33.
The model assigns no subsystems; reactions are grouped by the KEGG pathway of their KEGG reaction, so a group may be only a fragment of its pathway. Arrows are two-way because the pipeline did not curate directions.

Subsystems (reactions, genes):
- Reactions with no subsystem: 845, 582
- Purine metabolism: 94, 126
- Pyrimidine metabolism: 79, 87
- Arginine and proline metabolism: 56, 89
- Glycolysis / Gluconeogenesis: 45, 75
- Cysteine and methionine metabolism: 44, 54
- Porphyrin and chlorophyll metabolism: 43, 60
- Pyruvate metabolism: 41, 81
- Glycine, serine and threonine metabolism: 39, 59
- Amino sugar and nucleotide sugar metabolism: 35, 49
- Valine, leucine and isoleucine degradation: 33, 36
- Fatty acid degradation: 33, 31
- Alanine, aspartate and glutamate metabolism: 32, 69
- Ubiquinone and other terpenoid-quinone biosynthesis: 31, 34
- Phenylalanine, tyrosine and tryptophan biosynthesis: 31, 46
- Fatty acid biosynthesis: 30, 20
- Methane metabolism: 29, 54
- Glyoxylate and dicarboxylate metabolism: 29, 57
- Carbon fixation pathways in prokaryotes: 28, 75
- One carbon pool by folate: 27, 28
- Folate biosynthesis: 27, 35
- Pentose phosphate pathway: 26, 47
- Citrate cycle (TCA cycle): 26, 53
- Glycerophospholipid metabolism: 26, 32
- Starch and sucrose metabolism: 25, 33
- Fatty acid elongation: 25, 17
- Butanoate metabolism: 24, 45
- Valine, leucine and isoleucine biosynthesis: 24, 26
- Aminoacyl-tRNA biosynthesis: 23, 47
- Carbon fixation in photosynthetic organisms: 21, 45
- Propanoate metabolism: 21, 31
- Glutathione metabolism: 20, 46
- Nitrogen metabolism: 20, 30
- Pantothenate and CoA biosynthesis: 20, 40
- Histidine metabolism: 20, 29
- Terpenoid backbone biosynthesis: 18, 21
- Phenylalanine metabolism: 18, 29
- Lipopolysaccharide biosynthesis: 18, 26
- Nicotinate and nicotinamide metabolism: 17, 27
- Lysine biosynthesis: 16, 29
- Biotin metabolism: 16, 19
- Biosynthesis of unsaturated fatty acids: 15, 19
- Tyrosine metabolism: 15, 29
- Vitamin B6 metabolism: 15, 12
- Peptidoglycan biosynthesis: 14, 22
- Selenocompound metabolism: 14, 20
- Tryptophan metabolism: 13, 16
- Sulfur metabolism: 13, 24
- Benzoate degradation: 12, 17
- Thiamine metabolism: 12, 11
- Riboflavin metabolism: 12, 24
- Glycerolipid metabolism: 11, 18
- Galactose metabolism: 10, 15
- Cyanoamino acid metabolism: 10, 15
- beta-Alanine metabolism: 10, 16
- Chlorocyclohexane and chlorobenzene degradation: 10, 4
- Steroid degradation: 10, 3
- Fructose and mannose metabolism: 9, 10
- Lysine degradation: 9, 12
- alpha-Linolenic acid metabolism: 8, 10
- Chloroalkane and chloroalkene degradation: 8, 5
- Taurine and hypotaurine metabolism: 7, 17
- D-Glutamine and D-glutamate metabolism: 7, 25
- Styrene degradation: 7, 8
- Streptomycin biosynthesis: 7, 19
- Inositol phosphate metabolism: 6, 8
- Geraniol degradation: 5, 5
- C5-Branched dibasic acid metabolism: 5, 13
- Phenylpropanoid biosynthesis: 5, 3
- Pentose and glucuronate interconversions: 4, 6
- Aminobenzoate degradation: 4, 11
- Glucosinolate biosynthesis: 4, 5
- Polyketide sugar unit biosynthesis: 4, 15
- Ether lipid metabolism: 4, 1
- Arachidonic acid metabolism: 4, 7
- Toluene degradation: 4, 5
- Lipoic acid metabolism: 4, 2
- Ascorbate and aldarate metabolism: 3, 2
- Synthesis and degradation of ketone bodies: 3, 4
- Xylene degradation: 3, 3
- Butirosin and neomycin biosynthesis: 3, 9
- Nitrotoluene degradation: 3, 2
- Limonene and pinene degradation: 3, 3
- Retinol metabolism: 3, 4
- Steroid hormone biosynthesis: 3, 1
- Penicillin and cephalosporin biosynthesis: 2, 3
- Novobiocin biosynthesis: 2, 5
- Isoquinoline alkaloid biosynthesis: 2, 4
- Tropane, piperidine and pyridine alkaloid biosynthesis: 2, 7
- Dioxin degradation: 2, 3
- Fluorobenzoate degradation: 2, 1
- D-Alanine metabolism: 2, 7
- Naphthalene degradation: 2, 3
- Caprolactam degradation: 2, 2
- Glycosphingolipid biosynthesis - ganglio series: 2, 1
- Glycosaminoglycan degradation: 2, 1
- Biosynthesis of siderophore group nonribosomal peptides: 1, 2
- Benzoxazinoid biosynthesis: 1, 3
- Biosynthesis of vancomycin group antibiotics: 1, 2
- Tetracycline biosynthesis: 1, 1
- Aflatoxin biosynthesis: 1, 1
- Biosynthesis of type II polyketide products: 1, 6
- Linoleic acid metabolism: 1, 1
- Zeatin biosynthesis: 1, 1
- Biosynthesis of ansamycins: 1, 1
- Phosphonate and phosphinate metabolism: 1, 1
- Ethylbenzene degradation: 1, 2
- Sesquiterpenoid and triterpenoid biosynthesis: 1, 0
- Insect hormone biosynthesis: 1, 0
- Primary bile acid biosynthesis: 1, 0
- Polycyclic aromatic hydrocarbon degradation: 1, 0
- Brassinosteroid biosynthesis: 1, 1
- Drug metabolism - other enzymes: 1, 1

Biomass reaction BIOMASS_REACTION: glycine + L-tyrosine zwitterion + L-aspartate(1-) + L-lysinium(1+) + L-threonine zwitterion + L-isoleucine zwitterion + L-leucine zwitterion + L-valine zwitterion + L-argininium(1+) + L-asparagine zwitterion + glutamate(1-) + L-glutamine zwitterion + L-proline + L-histidine zwitterion + L-alanine zwitterion + L-serine + L-cysteine zwitterion + L-methionine zwitterion + L-phenylalanine + L-tryptophan zwitterion + AMP + GMP(3-) + CMP + UMP(2-) + dAMP + dGMP(2-) + dCMP(2-) + dTMP + glycogen + ATP => ADP + phosphate + biomass